lane122s000528_shovill (franciscozorrilla/soil_auxo): Alternate Carbon Metabolism
Organism: an organism or community that the file does not name
94 reactions and 80 genes.
The model file names no subsystems; reactions are grouped by the subsystem or pathway that their identifiers have in BiGG, VMH, KEGG or MetaCyc, so a group may be only a fragment of its pathway.

1. 2-dehydro-D-gluconate reductase (NADH)
   2-Dehydro-D-gluconate + H+ + NADH -> D-Gluconate + NAD+  (cytosol)
   Genes: contig00003_293
   Rhea 27910, 27911; MetaNetX MNXR94783

2. Gluconokinase, EC 2.7.1.12
   ATP + D-Gluconate -> 6-Phospho-D-gluconate + ADP + H+  (cytosol)
   Rhea 19433, 19434; KEGG R01737; MetaNetX MNXR100390

3. 2-dehydro-D-gluconate reductase (NADPH), EC 1.1.1.215
   2-Dehydro-D-gluconate + H+ + NADPH -> D-Gluconate + NADP+  (cytosol)
   Genes: contig00003_293
   Rhea 16653, 16654; KEGG R01739; MetaNetX MNXR94784

4. Arbutin 6-phosphate glucohydrolase, EC 3.2.1.86
   Arbutin 6-phosphate + H2O -> D-Glucose 6-phosphate + Hydroquinone  (cytosol)
   Genes: contig00004_241 or contig00005_108 or contig00005_265
   MetaNetX MNXR95165

5. Fructoselysine phosphate deglycase
   Fructoselysine Phosphate + H2O <-> D-Glucose 6-phosphate + L-Lysine  (cytosol)
   Genes: contig00003_505
   MetaNetX MNXR99653

6. Phosphoglucomutase, EC 5.4.2.2, 5.4.2.5, 5.4.2.8
   D-Glucose 1-phosphate <-> D-Glucose 6-phosphate  (cytosol)
   Genes: contig00004_403
   KEGG R08639; MetaNetX MNXR102548

7. Acetyl-CoA:acetoacetyl-CoA transferase, EC 2.8.3.8, 2.8.3.9
   Acetoacetate + Acetyl-CoA -> Acetoacetyl-CoA + Acetate  (cytosol)
   Genes: contig00002_153
   Rhea 27806, 27807; KEGG R01359; MetaNetX MNXR95193

8. N-acetylmuramate 6-phosphate hydrolase, EC 4.2.1.126
   N-acetylmuramate 6-phosphate + H2O -> N-Acetyl-D-glucosamine 6-phosphate + D-Lactate  (cytosol)
   Genes: contig00004_410
   Rhea 26410, 26411; KEGG R08555; MetaNetX MNXR95273

9. N-acetylglucosamine-6-phosphate deacetylase, EC 3.5.1.25
   N-Acetyl-D-glucosamine 6-phosphate + H2O -> Acetate + D-Glucosamine 6-phosphate  (cytosol)
   Genes: contig00003_259
   Rhea 22936, 22937; KEGG R02059; MetaNetX MNXR95528

10. Glucosamine-6-phosphate deaminase, EC 3.5.99.6
   D-Glucosamine 6-phosphate + H2O -> D-Fructose 6-phosphate + Ammonium  (cytosol)
   Genes: contig00003_258 or contig00004_348
   KEGG R00765; MetaNetX MNXR99905

11. D-fructose 6-phosphate phosphatase
   D-Fructose 6-phosphate + H2O -> D-Fructose + Phosphate  (cytosol)
   Genes: contig00001_876 or contig00001_945
   MetaNetX MNXR99077

12. Hexokinase (D-fructose:ATP), EC 2.7.1.1, 2.7.1.4
   ATP + D-Fructose -> ADP + D-Fructose 6-phosphate + H+  (cytosol)
   Genes: contig00004_6 or contig00006_26
   KEGG R00867; MetaNetX MNXR100614

13. Mannitol-1-phosphate 5-dehydrogenase, EC 1.1.1.17
   D-Mannitol 1-phosphate + NAD+ <-> D-Fructose 6-phosphate + H+ + NADH  (cytosol)
   Genes: contig00004_180
   Rhea 19661, 19662; KEGG R02703; MetaNetX MNXR101311

14. Mannose-6-phosphate isomerase, EC 5.3.1.8
   D-Mannose 6-phosphate <-> D-Fructose 6-phosphate  (cytosol)
   Genes: contig00001_720 or contig00003_178
   KEGG R01819; MetaNetX MNXR101382

15. Sorbitol-6-phosphate dehydrogenase, EC 1.1.1.140
   NAD+ + D-Sorbitol 6-phosphate <-> D-Fructose 6-phosphate + H+ + NADH  (cytosol)
   Genes: contig00003_647
   Rhea 19837, 19838; KEGG R05607; MetaNetX MNXR104285

16. Xylose isomerase, EC 5.3.1.5
   D-Glucose <-> D-Fructose  (cytosol)
   Genes: contig00001_83
   Rhea 28546, 28547; KEGG R00307; MetaNetX MNXR105254

17. Alcohol dehydrogenase (glycerol), EC 1.1.1.21, 1.1.1.72
   D-Glyceraldehyde + H+ + NADH <-> Glycerol + NAD+  (cytosol)
   Genes: contig00003_629
   Rhea 30027, 30028; KEGG R01036; MetaNetX MNXR95709

18. Glycerol kinase, EC 2.7.1.30
   ATP + Glycerol -> ADP + Glycerol 3-phosphate + H+  (cytosol)
   Genes: contig00001_995
   Rhea 21644, 21645; KEGG R00847; MetaNetX MNXR100348

19. Glycerol-3-phosphatase, EC 3.1.3.2, 3.1.3.21
   Glycerol 3-phosphate + H2O -> Glycerol + Phosphate  (cytosol)
   Genes: contig00001_876 or contig00001_945
   KEGG R00841; MetaNetX MNXR99894

20. Aldehyde dehydrogenase (butanal, NAD)
   Butanal + H2O + NAD+ -> Butyrate (n-C4:0) + 2 H+ + NADH  (cytosol)
   Genes: contig00002_106 or contig00005_134 or contig00005_238
   MetaNetX MNXR95755

21. Acetyl-CoA:butyrate-CoA transferase, EC 2.8.3.8
   Acetyl-CoA + Butyrate (n-C4:0) -> Acetate + Butanoyl-CoA  (cytosol)
   Genes: contig00002_152 or contig00002_153
   MetaNetX MNXR96217

22. Allantoate amidohydrolase, EC 3.5.3.9
   Allantoate + 2 H2O + 2 H+ -> CO2 + 2 Ammonium + (-)-Ureidoglycolate  (cytosol)
   Genes: contig00003_513
   Rhea 32279, 32280; MetaNetX MNXR95768

23. Altronate hydrolase, EC 4.2.1.7
   D-Altronate -> 2-Dehydro-3-deoxy-D-gluconate + H2O  (cytosol)
   Genes: contig00001_681
   Rhea 15957, 15958; KEGG R01540; MetaNetX MNXR138045

24. 2-dehydro-3-deoxygluconokinase, EC 2.7.1.178, 2.7.1.45
   2-Dehydro-3-deoxy-D-gluconate + ATP -> 2-Dehydro-3-deoxy-D-gluconate 6-phosphate + ADP + H+  (cytosol)
   Genes: contig00002_208
   Rhea 14797, 14798; KEGG R01541; MetaNetX MNXR138209

25. L-arabinose isomerase, EC 5.3.1.4, 5.3.1.5
   L-Arabinose <-> L-Ribulose  (cytosol)
   Genes: contig00002_893
   MetaNetX MNXR95922

26. L-ribulokinase (L-ribulose), EC 2.7.1.16
   ATP + L-Ribulose -> ADP + H+ + L-Ribulose 5-phosphate  (cytosol)
   Genes: contig00002_22 or contig00002_892
   Rhea 22072, 22073; KEGG R02439; MetaNetX MNXR103433

27. L-ribulose-phosphate 4-epimerase, EC 5.1.3.4
   L-Ribulose 5-phosphate <-> D-Xylulose 5-phosphate  (cytosol)
   Genes: contig00002_891
   Rhea 22368, 22369; KEGG R05850; MetaNetX MNXR103434

28. Arginine deiminase, EC 3.5.3.6
   L-Arginine + H2O -> L-Citrulline + Ammonium  (cytosol)
   Genes: contig00001_611
   Rhea 19597, 19598; KEGG R00552; MetaNetX MNXR95941

29. 6-phospho-beta-glucosidase
   6-Phospho-beta-D-glucosyl-(1,4)-D-glucose + H2O -> D-Glucose 6-phosphate + D-Glucose  (cytosol)
   Genes: contig00005_108 or contig00005_265
   MetaNetX MNXR96242

30. 3,5-cyclic-nucleotide phosphodiesterase
   Cyclic diguanosine monophosphate + H2O -> 5-Phosphoguanylyl(3->5)guanosine + H+  (cytosol)
   Genes: contig00001_569 or contig00001_991 or contig00003_43 or contig00003_441 or contig00003_591
   MetaNetX MNXR96524

31. 2,4-dihydroxyhept-2-ene-1,7-dioic acid aldolase, EC 4.1.2.52
   2,4-Dihydroxyhept-2-enedioate -> Pyruvate + Succinic semialdehyde  (cytosol)
   KEGG R01647; MetaNetX MNXR138233

32. Methylisocitrate lyase, EC 4.1.3.30
   Methylisocitrate <-> Pyruvate + Succinate  (cytosol)
   Genes: contig00002_412
   Rhea 16809, 16810; KEGG R00409; MetaNetX MNXR101415

33. 2,5-diketo-D-gluconate reductase
   2,5-diketo-D-gluconate + H+ + NADPH -> 2-Dehydro-L-gulonate + NADP+  (cytosol)
   Genes: contig00004_162
   MetaNetX MNXR97489

34. 2-Dehydro-L-gulonate reductase to gluconate (NADH)
   2-Dehydro-L-gulonate + H+ + NADH -> D-Gluconate + NAD+  (cytosol)
   Genes: contig00003_293
   MetaNetX MNXR94785

35. 2-Dehydro-L-gulonate reductase to gluconate (NADPH)
   2-Dehydro-L-gulonate + H+ + NADPH -> D-Gluconate + NADP+  (cytosol)
   Genes: contig00003_293
   MetaNetX MNXR94786

36. 2-dehydro-L-gulonate reductase (NADH)
   2-Dehydro-L-gulonate + H+ + NADH -> L-Idonate + NAD+  (cytosol)
   Genes: contig00003_293
   MetaNetX MNXR94787

37. L-idonate 5-dehydrogenase, EC 1.1.1.264, 1.1.1.366
   5-Dehydro-D-gluconate + H+ + NADH <-> L-Idonate + NAD+  (cytosol)
   Rhea 21172, 21173; KEGG R05683; MetaNetX MNXR100801

38. 2-dehydro-L-gulonate reductase (NADPH)
   2-Dehydro-L-gulonate + H+ + NADPH -> L-Idonate + NADP+  (cytosol)
   Genes: contig00003_293
   MetaNetX MNXR94788

39. 2,5-diketo-D-gluconate reductase (NADH)
   2,5-diketo-D-gluconate + H+ + NADH -> 5-Dehydro-D-gluconate + NAD+  (cytosol)
   Genes: contig00003_293
   Rhea 30103, 30104; MetaNetX MNXR97490

40. 5-dehydro-D-gluconate reductase, EC 1.1.1.69
   5-Dehydro-D-gluconate + H+ + NADPH -> D-Gluconate + NADP+  (cytosol)
   Genes: contig00001_685 or contig00003_444
   Rhea 23936, 23937; KEGG R01740; MetaNetX MNXR95065

41. 2,5-diketo-D-gluconate reductase (NADPH), EC 1.1.1.215
   2,5-diketo-D-gluconate + H+ + NADPH -> 5-Dehydro-D-gluconate + NADP+  (cytosol)
   Genes: contig00003_293
   Rhea 27634, 27635; KEGG R08879; MetaNetX MNXR97491

42. Deoxyribokinase, EC 2.7.1.15
   ATP + Deoxyribose -> 2-Deoxy-D-ribose 5-phosphate + ADP + H+  (cytosol)
   Genes: contig00003_165
   KEGG R02750; MetaNetX MNXR97781

43. Deoxyribose-phosphate aldolase, EC 4.1.2.4
   2-Deoxy-D-ribose 5-phosphate -> Acetaldehyde + Glyceraldehyde 3-phosphate  (cytosol)
   Genes: contig00005_178
   Rhea 12821, 12822; KEGG R01066; MetaNetX MNXR97787

44. Aldehyde dehydrogenase (acetaldehyde, NAD), EC 1.2.1.3, 1.2.1.5
   Acetaldehyde + H2O + NAD+ -> Acetate + 2 H+ + NADH  (cytosol)
   Genes: contig00002_106 or contig00004_337 or contig00005_134 or contig00005_238
   Rhea 25294, 25295; KEGG R00710; MetaNetX MNXR95749

45. Tagatose-bisphosphate aldolase, EC 4.1.2.40
   D-Tagatose 1,6-biphosphate <-> Dihydroxyacetone phosphate + Glyceraldehyde 3-phosphate  (cytosol)
   Rhea 22948, 22949; KEGG R01069; MetaNetX MNXR104798

46. Alkaline phosphatase, EC 3.1.3.1, 3.1.3.2
   Dihydroxyacetone phosphate + H2O -> Dihydroxyacetone + Phosphate  (cytosol)
   Genes: contig00001_983 or contig00004_18
   Rhea 51728, 51729; KEGG R01010; MetaNetX MNXR95764

47. Dihydroxyacetone phosphotransferase, EC 2.7.1.121
   Dihydroxyacetone + Phosphoenolpyruvate -> Dihydroxyacetone phosphate + Pyruvate  (cytosol)
   Genes: contig00003_286
   Rhea 18381, 18382; KEGG R01012; MetaNetX MNXR97364

48. Rhamnulose-1-phosphate aldolase, EC 4.1.2.19
   L-Rhamnulose 1-phosphate <-> Dihydroxyacetone phosphate + L-Lactaldehyde  (cytosol)
   Rhea 19689, 19690; KEGG R02263; MetaNetX MNXR104043

49. Lactaldehyde dehydrogenase, EC 1.2.1.22
   H2O + L-Lactaldehyde + NAD+ -> 2 H+ + L-Lactate + NADH  (cytosol)
   Genes: contig00002_106 or contig00005_134 or contig00005_238
   Rhea 14277, 14278; KEGG R01446; MetaNetX MNXR101018

50. Phosphopentomutase 2 (deoxyribose), EC 5.4.2.7
   2-Deoxy-D-ribose 1-phosphate <-> 2-Deoxy-D-ribose 5-phosphate  (cytosol)
   Genes: contig00002_347
   Rhea 25205, 25206; KEGG R02749; MetaNetX MNXR103116

51. Beta-fructofuranosidase, EC 3.2.1.26
   H2O + Sucrose 6-phosphate -> D-Fructose + D-Glucose 6-phosphate  (cytosol)
   Genes: contig00005_318
   KEGG R03921; MetaNetX MNXR99590

52. Fructose-1-phosphate kinase, EC 2.7.1.56
   ATP + D-Fructose 1-phosphate -> ADP + D-Fructose 1,6-bisphosphate + H+  (cytosol)
   Genes: contig00001_463
   Rhea 14213, 14214; MetaNetX MNXR99652

53. Fructoselysine Kinase
   ATP + Fructoselysine -> ADP + Fructoselysine Phosphate + H+  (cytosol)
   Genes: contig00003_509
   MetaNetX MNXR99655

54. A-galactosidase (melibiose), EC 3.2.1.22
   H2O + Melibiose -> D-Galactose + D-Glucose  (cytosol)
   Genes: contig00002_1042 or contig00003_299
   MetaNetX MNXR138470

55. Galactokinase, EC 2.7.1.6
   ATP + D-Galactose <-> ADP + Alpha-D-Galactose 1-phosphate + H+  (cytosol)
   Genes: contig00005_302
   Rhea 13553, 13554; KEGG R01092; MetaNetX MNXR99985

56. Galactitol-1-phosphate dehydrogenase, EC 1.1.1.251
   Galactitol 1-phosphate + NAD+ <-> H+ + NADH + D-Tagatose 6-phosphate  (cytosol)
   Genes: contig00001_687
   KEGG R05571; MetaNetX MNXR100275

57. Phosphofructokinase, EC 2.7.1.11, 2.7.1.144, 2.7.1.56
   ATP + D-Tagatose 6-phosphate -> ADP + H+ + D-Tagatose 1,6-biphosphate  (cytosol)
   Genes: contig00002_931
   Rhea 12420, 12421; KEGG R03236; MetaNetX MNXR102509

58. Glucuronate isomerase (D-glucuronate), EC 5.3.1.12
   D-Glucuronate <-> D-Fructuronate  (cytosol)
   Genes: contig00001_690
   Rhea 13049, 13050; KEGG R01482; MetaNetX MNXR100468

59. Mannonate oxidoreductase, EC 1.1.1.57
   D-Mannonate + NAD+ <-> D-Fructuronate + H+ + NADH  (cytosol)
   Rhea 15729, 15730; KEGG R02454; MetaNetX MNXR101389

60. Glucuronate isomerase (D-galacturonate), EC 5.3.1.12
   D-Galacturonate <-> D-Tagaturonate  (cytosol)
   Genes: contig00001_690
   KEGG R01983; MetaNetX MNXR100469

61. Tagaturonate reductase, EC 1.1.1.58
   D-Altronate + NAD+ <-> H+ + NADH + D-Tagaturonate  (cytosol)
   Genes: contig00001_682
   Rhea 17813, 17814; KEGG R02555; MetaNetX MNXR104710

62. 3-hydroxyadipyl-CoA dehydrogenase (NAD+), EC 1.1.1.157, 1.1.1.35
   (3S)-3-Hydroxyadipyl-CoA + NAD+ <-> H+ + NADH + 3-Oxoadipyl-CoA  (cytosol)
   Rhea 34851, 34852; KEGG R06941; MetaNetX MNXR100555

63. 3-phosphohydroxypyruvate phosphatase
   3-Phosphohydroxypyruvate + H2O -> Hydroxypyruvate + Phosphate  (cytosol)

64. Hydroxypyruvate reductase (NADH), EC 1.1.1.26, 1.1.1.29, 1.1.1.81
   H+ + Hydroxypyruvate + NADH -> (R)-Glycerate + NAD+  (cytosol)
   Genes: contig00002_23 or contig00003_293
   Rhea 17905, 17906; KEGG R01388; MetaNetX MNXR100325

65. Hydroxypyruvate reductase (NADPH), EC 1.1.1.79, 1.1.1.81
   H+ + Hydroxypyruvate + NADPH -> (R)-Glycerate + NADP+  (cytosol)
   Genes: contig00003_293
   Rhea 18657, 18658; KEGG R01392; MetaNetX MNXR100336

66. Acetyl-CoA:hexanoate-CoA transferase, EC 2.8.3.8
   Acetyl-CoA + Hexanoate (n-C6:0) -> Acetate + Hexanoyl-CoA (n-C6:0CoA)  (cytosol)
   Genes: contig00002_152 or contig00002_153
   MetaNetX MNXR100751

67. B-galactosidase, EC 3.2.1.108, 3.2.1.23
   H2O + Lactose -> D-Galactose + D-Glucose  (cytosol)
   Genes: contig00003_347 or contig00006_124
   Rhea 10076, 10077; KEGG R01100, R06114; MetaNetX MNXR101000

68. B-galactosidase, EC 3.2.1.108, 3.2.1.23
   H2O + Lactose -> D-Galactose + D-Glucose  (periplasm)
   Rhea 10076, 10077; KEGG R01100, R06114; MetaNetX MNXR101000

69. Malate decarboxylating oxidoreductase (decarboxylating), EC 1.1.1.83
   D-Malate + NAD+ -> CO2 + NADH + Pyruvate  (cytosol)
   Genes: contig00004_179
   Rhea 18365, 18366; KEGG R00215; MetaNetX MNXR101339

70. 3-Methylbutanoyl-CoA:(acceptor) 2,3-oxidoreductase, EC 1.3.8.4, 1.3.8.7, 1.3.99.10
   FAD + Isovaleryl-CoA <-> 3-Methylbut-2-enoyl-CoA + FADH2  (cytosol)
   Rhea 12276, 12277; KEGG R04095; MetaNetX MNXR95318

71. Maltodextrin glucosidase (maltoheptaose), EC 3.2.1.20
   H2O + Maltoheptaose -> D-Glucose + Maltohexaose  (cytosol)
   Genes: contig00003_299 or contig00003_305
   MetaNetX MNXR101623

72. Maltodextrin glucosidase (maltohexaose), EC 3.2.1.20
   H2O + Maltohexaose -> D-Glucose + Maltopentaose  (cytosol)
   Genes: contig00003_299 or contig00003_305
   MetaNetX MNXR101622

73. Maltodextrin glucosidase (maltopentaose), EC 3.2.1.20, 3.2.1.74
   H2O + Maltopentaose -> D-Glucose + Maltotetraose  (cytosol)
   Genes: contig00003_299 or contig00003_305
   MetaNetX MNXR101621

74. Maltodextrin glucosidase (maltotetraose)
   H2O + Maltotetraose -> D-Glucose + Maltotriose  (cytosol)
   Genes: contig00003_299 or contig00003_305
   MetaNetX MNXR101620

75. Maltodextrin glucosidase (maltotriose), EC 3.2.1.20
   H2O + Maltotriose -> D-Glucose + Maltose  (cytosol)
   Genes: contig00003_299 or contig00003_305
   MetaNetX MNXR101619

76. Methylmalonyl-CoA decarboxylase, EC 4.1.1.41, 4.1.1.9
   H+ + (S)-Methylmalonyl-CoA -> CO2 + Propanoyl-CoA  (cytosol)
   Rhea 21396, 21397; KEGG R00923; MetaNetX MNXR101656

77. 2-methylcitrate synthase, EC 2.3.3.5
   H2O + Oxaloacetate + Propanoyl-CoA -> 2-Methylcitrate + CoA + H+  (cytosol)
   Genes: contig00002_414
   Rhea 23780, 23781; KEGG R00931; MetaNetX MNXR101417

78. Phosphate acetyltransferase, EC 2.3.1.222, 2.3.1.8
   Phosphate + Propanoyl-CoA -> CoA + Propanoyl phosphate  (cytosol)
   Genes: contig00005_356
   Rhea 28046, 28047; KEGG R00921; MetaNetX MNXR102416

79. Propionate kinase, EC 2.7.2.15
   ADP + Propanoyl phosphate <-> ATP + Propionate (n-C3:0)  (cytosol)
   Genes: contig00002_961
   MetaNetX MNXR95897

80. D-mannonate hydrolyase, EC 4.2.1.8
   D-Mannonate -> 2-Dehydro-3-deoxy-D-gluconate + H2O  (cytosol)
   Genes: contig00001_686
   Rhea 20097, 20098; KEGG R05606; MetaNetX MNXR138624

81. Phosphoglycolate phosphatase, EC 3.1.3.18
   2-Phosphoglycolate + H2O -> Glycolate + Phosphate  (cytosol)
   Genes: contig00001_1000 or contig00003_263
   Rhea 14369, 14370; KEGG R01334; MetaNetX MNXR102543

82. Phosphomannomutase, EC 5.4.2.8
   D-Mannose 1-phosphate <-> D-Mannose 6-phosphate  (cytosol)
   Genes: contig00001_993
   Rhea 11140, 11141; KEGG R01818; MetaNetX MNXR101729

83. Mannose 6-phosphate phosphatase
   H2O + D-Mannose 6-phosphate -> D-Mannose + Phosphate  (cytosol)
   Genes: contig00001_876 or contig00001_945
   Rhea 28554, 28555; MetaNetX MNXR101671

84. Phosphopentomutase, EC 5.4.2.2, 5.4.2.7
   Alpha-D-Ribose 1-phosphate <-> Alpha-D-Ribose 5-phosphate  (cytosol)
   Genes: contig00002_347
   MetaNetX MNXR103115

85. Ribose 5-phosphate phosphatase
   H2O + Alpha-D-Ribose 5-phosphate -> Phosphate + D-Ribose  (cytosol)
   Genes: contig00001_876 or contig00001_945
   MetaNetX MNXR103410

86. Ribokinase, EC 2.7.1.15
   ATP + D-Ribose -> ADP + H+ + Alpha-D-Ribose 5-phosphate  (cytosol)
   Genes: contig00003_165
   MetaNetX MNXR103431

87. L-rhamnose isomerase, EC 5.3.1.14
   L-Rhamnose <-> L-Rhamnulose  (cytosol)
   Genes: contig00003_651
   Rhea 23160, 23161; KEGG R02437; MetaNetX MNXR104038

88. Rhamnulokinase, EC 2.7.1.5
   ATP + L-Rhamnulose -> ADP + H+ + L-Rhamnulose 1-phosphate  (cytosol)
   Genes: contig00003_649
   Rhea 20117, 20118; KEGG R03014; MetaNetX MNXR104039

89. Ribulose-5-Phosphate Phosphatase
   H2O + D-Ribulose 5-phosphate -> Phosphate + D-Ribulose  (cytosol)

90. Sucrose hydrolyzing enzyme, EC 2.4.1.10, 2.4.1.4, 2.4.1.9, 3.2.1.10, 3.2.1.20, 3.2.1.26, 3.2.1.48
   H2O + Sucrose -> D-Fructose + D-Glucose  (cytosol)
   Genes: contig00003_305
   KEGG R00801, R06087; MetaNetX MNXR104638

91. Trehalose-6-phosphate hydrolase, EC 3.2.1.122, 3.2.1.93
   H2O + Alpha,alpha'-Trehalose 6-phosphate -> D-Glucose 6-phosphate + D-Glucose  (cytosol)
   Genes: contig00004_300 or contig00006_194
   Rhea 23008, 23009; KEGG R00837, R06113; MetaNetX MNXR104925

92. UDPglucose 4-epimerase, EC 5.1.3.2
   UDPglucose <-> UDPgalactose  (cytosol)
   Genes: contig00002_163 or contig00003_326 or contig00005_235
   Rhea 22168, 22169; KEGG R00291; MetaNetX MNXR143428

93. Xylose isomerase, EC 5.3.1.5
   D-Xylose <-> D-Xylulose  (cytosol)
   Genes: contig00001_83
   Rhea 22816, 22817; KEGG R01432; MetaNetX MNXR105253

94. Xylulokinase, EC 2.7.1.17
   ATP + D-Xylulose -> ADP + H+ + D-Xylulose 5-phosphate  (cytosol)
   Genes: contig00001_82 or contig00002_22
   Rhea 10964, 10965; KEGG R01639; MetaNetX MNXR105255

Genes: contig00003_293, contig00001_685, contig00003_444, contig00004_241, contig00005_108, contig00005_265, contig00002_153, contig00004_410, contig00003_259, contig00003_629, contig00002_106, contig00004_337, contig00005_134, contig00005_238, contig00001_983, contig00004_18, contig00003_513, contig00001_681, contig00002_893, contig00001_611, contig00002_152, contig00001_569, contig00001_991, contig00003_43, contig00003_441, contig00003_591, contig00002_208, contig00003_286, contig00004_162, contig00003_165, contig00005_178, contig00001_876, contig00001_945, contig00005_318, contig00001_463, contig00003_505, contig00003_509, contig00003_258, contig00004_348, contig00005_302, contig00002_1042, contig00003_299, contig00001_687, contig00001_995, contig00001_690, contig00004_6, contig00006_26, contig00002_23, contig00003_347, contig00006_124, contig00004_180, contig00004_179, contig00001_720, contig00003_178, contig00002_412, contig00002_414, contig00003_305, contig00001_686, contig00002_931, contig00001_1000, contig00003_263, contig00004_403, contig00001_993, contig00002_961, contig00002_347, contig00005_356, contig00002_22, contig00002_892, contig00002_891, contig00003_651, contig00003_649, contig00003_647, contig00001_682, contig00004_300, contig00006_194, contig00002_163, contig00003_326, contig00005_235, contig00001_83, contig00001_82